Riboflavin metabolism - Cereibacter sphaeroides ATCC 17025
KEGG pathway rsq00740
Organism: Cereibacter sphaeroides ATCC 17025 (Prokaryotes > Bacteria > Alphaproteobacteria > Cereibacter)
Projected from a reference pathway through KEGG orthologs, so not all of it need apply to this organism.
Class: Metabolism > Metabolism of cofactors and vitamins

[Riboflavin biosynthesis, plants and bacteria, GTP => riboflavin/FMN/FAD (module M00125, partly present)]
1) GTP => 2,5-Diamino-6-(5-phospho-D-ribosylamino)pyrimidin-4(3H)-one. GTP + 4 H2O <=> Formate + 2,5-Diamino-6-(5-phospho-D-ribosylamino)pyrimidin-4(3H)-one + 2 Orthophosphate (R00425, EC 3.5.4.25). Catalysed by GTP cyclohydrolase II: Rsph17025_3129; 3,4-dihydroxy 2-butanone 4-phosphate synthase / GTP cyclohydrolase II: Rsph17025_0420.
2) 2,5-Diamino-6-(5-phospho-D-ribosylamino)pyrimidin-4(3H)-one => 5-Amino-6-(5'-phosphoribosylamino)uracil. 2,5-Diamino-6-(5-phospho-D-ribosylamino)pyrimidin-4(3H)-one + H2O <=> 5-Amino-6-(5'-phosphoribosylamino)uracil + Ammonia (R03459, EC 3.5.4.26). Catalysed by diaminohydroxyphosphoribosylaminopyrimidine deaminase / 5-amino-6-(5-phosphoribosylamino)uracil reductase: Rsph17025_0844.
3) 5-Amino-6-(5'-phosphoribosylamino)uracil => 5-Amino-6-(5'-phospho-D-ribitylamino)uracil. 5-Amino-6-(5'-phospho-D-ribitylamino)uracil + NADP+ <=> 5-Amino-6-(5'-phosphoribosylamino)uracil + NADPH + H+ (R03458, EC 1.1.1.193). Catalysed by diaminohydroxyphosphoribosylaminopyrimidine deaminase / 5-amino-6-(5-phosphoribosylamino)uracil reductase: Rsph17025_0844.
4) 5-Amino-6-(5'-phospho-D-ribitylamino)uracil => 5-Amino-6-(1-D-ribitylamino)uracil. Reaction R07280. No gene is listed for this step.
5) New starting compound: D-Ribulose 5-phosphate => L-3,4-Dihydroxybutan-2-one 4-phosphate. D-Ribulose 5-phosphate <=> L-3,4-Dihydroxybutan-2-one 4-phosphate + Formate (R07281, EC 4.1.99.12). Catalysed by 3,4-dihydroxy 2-butanone 4-phosphate synthase / GTP cyclohydrolase II: Rsph17025_0420.
6) 5-Amino-6-(1-D-ribitylamino)uracil + L-3,4-Dihydroxybutan-2-one 4-phosphate => 6,7-Dimethyl-8-(D-ribityl)lumazine. 5-Amino-6-(1-D-ribitylamino)uracil + L-3,4-Dihydroxybutan-2-one 4-phosphate <=> 6,7-Dimethyl-8-(D-ribityl)lumazine + 2 H2O + Orthophosphate (R04457, EC 2.5.1.78). Catalysed by 6,7-dimethyl-8-ribityllumazine synthase: Rsph17025_0421, Rsph17025_0135.
7) 6,7-Dimethyl-8-(D-ribityl)lumazine => Riboflavin. 2 6,7-Dimethyl-8-(D-ribityl)lumazine <=> Riboflavin + 5-Amino-6-(1-D-ribitylamino)uracil (R00066, EC 2.5.1.9). Catalysed by riboflavin synthase: Rsph17025_0417.
8) Riboflavin => FMN. ATP + Riboflavin <=> ADP + FMN (R00549, EC 2.7.1.26). Catalysed by riboflavin kinase / FMN adenylyltransferase: Rsph17025_2196.
9) FMN => FAD. ATP + FMN <=> Diphosphate + FAD (R00161, EC 2.7.7.2). Catalysed by riboflavin kinase / FMN adenylyltransferase: Rsph17025_2196.

[Further reactions]
- Reduced FMN => Dimethylbenzimidazole. Reduced FMN + Oxygen <=> Dimethylbenzimidazole + D-Erythrose 4-phosphate + H2O (R09083, EC 1.13.11.79). Catalysed by 5,6-dimethylbenzimidazole synthase: Rsph17025_3598.
- Dimethylallyl phosphate + Reduced FMN => Prenylated FMNH2. Dimethylallyl phosphate + Reduced FMN <=> Prenylated FMNH2 + Orthophosphate (R11225, EC 2.5.1.129). Catalysed by flavin prenyltransferase: Rsph17025_2389.
- FMN => Reduced FMN. Reduced FMN + NADP+ <=> FMN + NADPH + H+ (R05706, EC 1.5.1.38). Catalysed by FMN reductase: Rsph17025_0771.
- Prenol => Dimethylallyl phosphate. Prenol + ATP <=> Dimethylallyl phosphate + ADP (R12897, EC 2.7.1.-). Catalysed by hydroxyethylthiazole kinase: Rsph17025_0583.
